L-methionine biosynthesis I in an organism or community that the file does not name
Subsystem of output_orthofinder_from_IAI1 (PaulineGHG/aucomana), a genome-scale metabolic model of an organism or community that the file does not name. It holds 4 reactions and 5 genes.

1. cystathionine gamma-synthase, PLP-dependent (O-SUCCHOMOSERLYASE-RXN)
   O-succinyl-L-homoserine + L-cysteine ⇌ L-cystathionine + H+ + succinate  (cytosol)
   Genes: SF4017

2. cystathionine beta-lyase, PLP-dependent (CYSTATHIONINE-BETA-LYASE-RXN)
   L-cystathionine + H2O → L-homocysteine + pyruvate + ammonium  (cytosol)
   Genes: (SF3053) or (SF1647)

3. 5-methyltetrahydropteroyltriglutamate- homocysteine S-methyltransferase (HOMOCYSMET-RXN)
   5-methyltetrahydropteroyl tri-L-glutamate + L-homocysteine → tetrahydropteroyl tri-L-glutamate + L-methionine  (cytosol)
   Genes: SF3907

4. homocysteine-N5-methyltetrahydrofolate transmethylase, B12-dependent (HOMOCYSMETB12-RXN)
   L-homocysteine + a 5-methyltetrahydrofolate → L-methionine + a tetrahydrofolate  (cytosol)
   Genes: SF4085